SRR9274967.asm1 (Gibbons-Lab/2021_microbiome_course_data): Inorganic Ion Transport and Metabolism
Organism: an organism or community that the file does not name
44 reactions and 35 genes.
The model file names no subsystems; reactions are grouped by the subsystem or pathway that their identifiers have in BiGG, VMH, KEGG or MetaCyc, so a group may be only a fragment of its pathway.

reaction | equation | compartment | EC | gene rule | PMID
CU2abcpp: Copper (Cu+2) ABC transporter (periplasm) | ATP [cytosol] + Copper [cytosol] + H2O [cytosol] → ADP [cytosol] + Copper [periplasm] + H+ [cytosol] + Phosphate [cytosol] | several | 3.6.3.4 | k141_2_120 or k141_3_13 | -
FE2abcpp: Iron (II) transport via ABC system (periplasm) | ATP [cytosol] + Fe2+ [periplasm] + H2O [cytosol] → ADP [cytosol] + Fe2+ [cytosol] + H+ [cytosol] + Phosphate [cytosol] | several | - | k141_33_39 or k141_37_39 | -
FE2t2pp: Iron (II) transport in via proton symport (periplasm) | Fe2+ [periplasm] + H+ [periplasm] → Fe2+ [cytosol] + H+ [cytosol] | several | - | k141_3_247 | -
FE3DCITabcpp: Iron transport from ferric-dicitrate via ABC system (periplasm) | ATP [cytosol] + Fe(III)dicitrate [periplasm] + H2O [cytosol] → ADP [cytosol] + 2 Citrate [cytosol] + Iron (Fe3+) [cytosol] + H+ [cytosol] + Phosphate [cytosol] | several | - | k141_45_36 or k141_49_21 or k141_62_65 | -
FE3abcpp: Iron (III) transport via ABC system (periplasm to cytoplasm) | ATP [cytosol] + Iron (Fe3+) [periplasm] + H2O [cytosol] → ADP [cytosol] + Iron (Fe3+) [cytosol] + H+ [cytosol] + Phosphate [cytosol] | several | 3.6.3.30 | k141_3_145 | -
FEENTERabcpp: Fe-enterobactin transport via ABC system (periplasm) | ATP [cytosol] + Fe-enterobactin [periplasm] + H2O [cytosol] → ADP [cytosol] + Fe-enterobactin [cytosol] + H+ [cytosol] + Phosphate [cytosol] | several | 3.6.3.34 | - | -
FEENTERR1: Fe-enterobactin reduction (Fe(III)-unloading) | FADH2 + 2 Fe-enterobactin → 2 Enterochelin + FAD + 2 Fe2+ + 2 H+ | cytosol | - | - | -
FEENTERtex: Enterochelin transport (secretion periplasm) | Enterochelin [periplasm] + H+ [periplasm] → Enterochelin [extracellular space] + H+ [cytosol] | several | - | - | -
H2SO: Hydrogen sulfide oxidation | Hydrogen sulfide + 2 O2 → 2 H+ + Sulfate | cytosol | - | none (spontaneous) | -
HG2abcpp: Mercury (Hg+2) ABC transporter (periplasm) | ATP [cytosol] + H2O [cytosol] + Mercury charged 2 [cytosol] → ADP [cytosol] + H+ [cytosol] + Mercury charged 2 [periplasm] + Phosphate [cytosol] | several | - | k141_2_120 | -
Kt2pp: Potassium transport in via proton symport (periplasm) | H+ [periplasm] + Potassium [periplasm] → H+ [cytosol] + Potassium [cytosol] | several | - | k141_57_57 | -
MG2uabcpp: Magnesium (Mg+2) ABC transporter (ubtake, periplasm) | ATP [cytosol] + H2O [cytosol] + Magnesium [periplasm] → ADP [cytosol] + H+ [cytosol] + Magnesium [cytosol] + Phosphate [cytosol] | several | 3.6.3.2 | k141_2_1 or k141_34_47 | -
NAt3_2pp: Sodium proton antiporter (H:NA is 2) (periplasm) | 2 H+ [periplasm] + Sodium [cytosol] → 2 H+ [cytosol] + Sodium [periplasm] | several | - | k141_33_23 | -
NH4tpp: Ammonia reversible transport (periplasm) | Ammonium [periplasm] ⇌ Ammonium [cytosol] | several | - | k141_47_24 (can also be spontaneous) | -
O2tpp: O2 transport via diffusion (periplasm) | O2 [periplasm] ⇌ O2 [cytosol] | several | - | none (spontaneous) | -
PIt2rpp: Phosphate reversible transport via symport (periplasm) | H+ [periplasm] + Phosphate [periplasm] → H+ [cytosol] + Phosphate [cytosol] | several | - | k141_56_27 | -
PIuabcpp: Phosphate transport via ABC system (uptake, periplasm) | ATP [cytosol] + H2O [cytosol] + Phosphate [periplasm] → ADP [cytosol] + H+ [cytosol] + 2 Phosphate [cytosol] | several | 3.6.3.27 | (k141_3_178 and k141_3_180) or (k141_3_178 and k141_3_179 and k141_3_180) or (k141_3_177 and k141_3_178 and k141_3_179 and k141_3_180) | -
SALCHS4FEabcpp: Salmochelin S4 Fe III transport via ABC system periplasm | ATP [cytosol] + H2O [cytosol] + Salmochelin-S4-Fe-III [periplasm] → ADP [cytosol] + H+ [cytosol] + Phosphate [cytosol] + Salmochelin-S4-Fe-III [cytosol] | several | - | - | -
SALCHS4FER1: Salmochelin S4 Fe III reduction Fe III unloading | FADH2 + 2 Salmochelin-S4-Fe-III → FAD + 2 Fe2+ + 4 H+ + 2 Salmochelin-S4 | cytosol | - | - | -
SALCHS4tex: Salmochelin S4 transport secretion periplasm | H+ [periplasm] + Salmochelin-S4 [periplasm] → H+ [cytosol] + Salmochelin-S4 [extracellular space] | several | - | - | -
SELTt: Selenite transport via diffusion, cytosol | Selenite [extracellular space] ⇌ Selenite [cytosol] | several | - | - | -
SELabcpp: Selenatenate transport via ABC system (periplasm) | ATP [cytosol] + H2O [cytosol] + Selenate [periplasm] → ADP [cytosol] + H+ [cytosol] + Phosphate [cytosol] + Selenate [cytosol] | several | - | k141_37_176 or k141_37_39 or k141_3_145 or (k141_34_120 and k141_3_145) | -
SELt | Selenate [extracellular space] ⇌ Selenate [cytosol] | several | - | - | -
SELtpp: Selenate transport via proton symport (periplasm) | 2 H+ [periplasm] + Selenate [periplasm] → 2 H+ [cytosol] + Selenate [cytosol] | several | - | k141_37_176 | -
SLNTabcpp: Selenite ABC transporter (periplasm) | ATP [cytosol] + H2O [cytosol] + Selenite [periplasm] → ADP [cytosol] + H+ [cytosol] + Phosphate [cytosol] + Selenite [cytosol] | several | - | k141_37_176 | -
SLNTtpp: Selenite transport via proton symport (periplasm) | H+ [periplasm] + Selenite [periplasm] → H+ [cytosol] + Selenite [cytosol] | several | - | k141_37_176 | -
SULabcpp: Sulfate transport via ABC system (periplasm) | ATP [cytosol] + H2O [cytosol] + Sulfate [periplasm] → ADP [cytosol] + H+ [cytosol] + Phosphate [cytosol] + Sulfate [cytosol] | several | 3.6.3.25 | k141_37_176 or k141_3_145 or (k141_34_120 and k141_3_145) | -
TSULabcpp: Thiosulfate transport via ABC system (periplasm) | ATP [cytosol] + H2O [cytosol] + Thiosulfate [periplasm] → ADP [cytosol] + H+ [cytosol] + Phosphate [cytosol] + Thiosulfate [cytosol] | several | 3.6.3.25 | k141_37_176 or k141_3_145 or (k141_34_120 and k141_3_145) | -
CD2abcpp: Cadmium (Cd+2) ABC transporter (periplasm) | ATP [cytosol] + Cadmium [cytosol] + H2O [cytosol] → ADP [cytosol] + Cadmium [periplasm] + H+ [cytosol] + Phosphate [cytosol] | several | 3.6.3.3, 3.6.3.46 | k141_2_120 or k141_3_13 | -
CD2tpp: Cadmium (+2) transport in via permease (no H+) | Cadmium [periplasm] → Cadmium [cytosol] | several | - | - | -
CD2t3pp: Cadmium (Cd+2) transport out via proton antiport (periplasm) | Cadmium [cytosol] + H+ [periplasm] → Cadmium [periplasm] + H+ [cytosol] | several | - | k141_34_143 | -
CLt3_2pp: Chloride transport out via proton antiport (2:1) (periplasm) | 2 Chloride [cytosol] + H+ [periplasm] → 2 Chloride [periplasm] + H+ [cytosol] | several | - | k141_33_18 | -
CLtipp: Chloride ion transport in via diffusion (periplasm) | Chloride [periplasm] → Chloride [cytosol] | several | - | - | -
COBALT2abcpp: Cobalt (Co+2) ABC transporter (periplasm) | ATP [cytosol] + Co2+ [cytosol] + H2O [cytosol] → ADP [cytosol] + Co2+ [periplasm] + H+ [cytosol] + Phosphate [cytosol] | several | - | k141_2_120 or (k141_16_87 and k141_3_193) | -
Cobalt2abcppI: Cobalt II transport via ABC system periplasm I | ATP [cytosol] + Co2+ [periplasm] + H2O [cytosol] → ADP [cytosol] + Co2+ [cytosol] + H+ [cytosol] + Phosphate [cytosol] | several | - | k141_16_87 or k141_37_112 or (k141_16_87 and k141_3_193) | -
COBALT2t3pp: Cobalt (Co+2) transport out via proton antiport (periplasm) | Co2+ [cytosol] + H+ [periplasm] → Co2+ [periplasm] + H+ [cytosol] | several | - | k141_34_143 | -
MN2t3pp: Manganese (Mn+2) transport out via proton antiport (periplasm) | H+ [periplasm] + Manganese [cytosol] → H+ [cytosol] + Manganese [periplasm] | several | - | k141_34_143 | -
MNabc_1: Manganese Mn2 transport via ABC system periplasm | ATP [cytosol] + H2O [cytosol] + Manganese [periplasm] → ADP [cytosol] + H+ [cytosol] + Manganese [cytosol] + Phosphate [cytosol] | several | 3.6.3.35 | k141_37_39 or k141_37_80 or (k141_37_39 and k141_37_40) | -
NI2abcpp: Nickle (Ni+2) ABC transporter (periplasm) | ATP [cytosol] + H2O [cytosol] + Nickel [cytosol] → ADP [cytosol] + H+ [cytosol] + Nickel [periplasm] + Phosphate [cytosol] | several | 3.6.3.24 | k141_2_120 or k141_37_200 or k141_37_201 | -
NI2uabcpp: Nickel transport via ABC system (uptake, periplasm) | ATP [cytosol] + H2O [cytosol] + Nickel [periplasm] → ADP [cytosol] + H+ [cytosol] + Nickel [cytosol] + Phosphate [cytosol] | several | 3.6.3.24 | k141_16_87 or k141_34_47 or k141_34_56 or (k141_16_87 and k141_3_193) or (k141_34_54 and k141_34_55) or (k141_34_54 and k141_34_55 and k141_56_47) or (k141_34_54 and k141_37_203 and k141_56_47) or (k141_34_54 and k141_34_55 and k141_37_200 and k141_37_201) | -
NI2t3pp: Nickle (Ni+2) transport out via proton antiport (periplasm) | H+ [periplasm] + Nickel [cytosol] → H+ [cytosol] + Nickel [periplasm] | several | - | k141_34_143 | -
ZN2abcpp: Zinc (Zn+2) ABC transporter, efflux (periplasm) | ATP [cytosol] + H2O [cytosol] + Zinc [cytosol] → ADP [cytosol] + H+ [cytosol] + Phosphate [cytosol] + Zinc [periplasm] | several | 3.6.3.5 | k141_2_120 or k141_3_13 | -
ZNabcpp: Zinc (Zn+2) transport via ABC system (periplasm) | ATP [cytosol] + H2O [cytosol] + Zinc [periplasm] → ADP [cytosol] + H+ [cytosol] + Phosphate [cytosol] + Zinc [cytosol] | several | 3.6.3.5 | k141_37_39 or k141_45_36 or k141_49_21 or (k141_37_39 and k141_37_40) | -
ZN2t3pp: Zinc (Zn+2) transport out via proton antiport (periplasm) | H+ [periplasm] + Zinc [cytosol] → H+ [cytosol] + Zinc [periplasm] | several | - | k141_34_143 | -